De Novo Triacylglycerol Biosynthesis TG(18:3(9Z,12Z,15Z)/18:3(6Z,9Z,12Z)/18:3(9Z,12Z,15Z)) (SMP0025708, PW026583)

Organism: Homo sapiens
Category: Metabolite Pathway / Metabolic

Reactions
1. NADH + Dihydroxyacetone phosphate + Hydrogen Ion => NAD + Glycerol 3-phosphate; catalysed by Glycerol-3-phosphate dehydrogenase [NAD(+)], cytoplasmic (GPD1)
2. alpha-Linolenoyl-CoA + Glycerol 3-phosphate => Coenzyme A + LPA(18:3(9Z,12Z,15Z)/0:0); catalysed by Glycerol-3-phosphate acyltransferase 1, mitochondrial (GPAM)
3. gamma-Linolenoyl-CoA + LPA(18:3(9Z,12Z,15Z)/0:0) => Coenzyme A + PA(18:3(9Z,12Z,15Z)/18:3(6Z,9Z,12Z)); catalysed by 1-acyl-sn-glycerol-3-phosphate acyltransferase alpha (AGPAT1)
4. Water + PA(18:3(9Z,12Z,15Z)/18:3(6Z,9Z,12Z)) => DG(18:3(9Z,12Z,15Z)/18:3(6Z,9Z,12Z)/0:0) + Phosphate; catalysed by Phosphatidate phosphatase LPIN1 (LPIN1)
5. alpha-Linolenoyl-CoA + DG(18:3(9Z,12Z,15Z)/18:3(6Z,9Z,12Z)/0:0) => Coenzyme A + TG(18:3(9Z,12Z,15Z)/18:3(6Z,9Z,12Z)/18:3(9Z,12Z,15Z)); catalysed by Diacylglycerol O-acyltransferase 1 (DGAT1)

Linked pathways
Glycolysis via Dihydroxyacetone phosphate

Proteins
Glycerol-3-phosphate acyltransferase 1, mitochondrial (GPAM, Q9HCL2); Glycerol-3-phosphate dehydrogenase [NAD(+)], cytoplasmic (GPD1, P21695); 1-acyl-sn-glycerol-3-phosphate acyltransferase alpha (AGPAT1, Q99943); Diacylglycerol O-acyltransferase 1 (DGAT1, O75907); Phosphatidate phosphatase LPIN1 (LPIN1, Q14693)

Metabolites
Coenzyme A; DG(18:3(9Z,12Z,15Z)/18:3(6Z,9Z,12Z)/0:0); Dihydroxyacetone phosphate; Glycerol 3-phosphate; Hydrogen Ion; LPA(18:3(9Z,12Z,15Z)/0:0); NAD; NADH; PA(18:3(9Z,12Z,15Z)/18:3(6Z,9Z,12Z)); Phosphate; TG(18:3(9Z,12Z,15Z)/18:3(6Z,9Z,12Z)/18:3(9Z,12Z,15Z)); Water; alpha-Linolenoyl-CoA; gamma-Linolenoyl-CoA

Description
A triglyceride (TG, triacylglycerol, TAG, or triacylglyceride) is an ester derived from glycerol and three fatty acids. Triglycerides are the main constituents of body fat in humans and other animals, as well as vegetable fat. They are also present in the blood to enable the bidirectional transference of adipose fat and blood glucose from the liver, and are a major component of human skin oils. (Wikipedia) De novo biosynthesis of triglycerides is also known as the phosphatidic acid pathway, and it is mainly associated with the liver and adipose tissue. All membrane-localized enzymes are coloured dark green in the image. First, dihydroxyacetone phosphate (or glycerone phosphate) from glycolysis is used by the cytosolic enzyme glycerol-3-phosphate dehydrogenase [NAD(+)] to synthesize sn-glycerol 3-phosphate. Second, the mitochondrial outer membrane enzyme glycerol-3-phosphate acyltransferase esterifies an acyl-group to the sn-1 position of sn-glycerol 3-phosphate to form 1-acyl-sn-glycerol 3-phosphate (lysophosphatidic acid or LPA). The next three steps are localized to the endoplasmic reticulum membrane. The enzyme 1-acyl-sn-glycerol-3-phosphate acyltransferase converts LPA into phosphatidic acid (1,2-diacyl-sn-glycerol 3-phosphate) by esterifying an acyl-group to the sn-2 position of the glycerol backbone. Next, magnesium-dependent phosphatidate phosphatase catalyzes the conversion of phosphatidic acid into diacylglycerol. Last, the enzyme diacylglycerol O-acyltransferase synthesizes triacylglycerol from diacylglycerol and a fatty acyl-CoA.

References
PMID 18238778, PMID 21873652, PMID 16214399, PMID 8944226, PMID 24549054, PMID 7772607, PMID 14702039, PMID 17974005